Path2Models BMID000000140334: Limonene and pinene degradation
Organism: Gluconacetobacter xylinus (strain NBRC 3288 / BCRC 11682 / LMG 1693)
2 reactions and 1 gene.
The model assigns no subsystems; reactions are grouped by the KEGG pathway of their KEGG reaction, so a group may be only a fragment of its pathway. Arrows are two-way because the pipeline did not curate directions.

- 3-Hydroxy-2,6-dimethyl-5-methylene-heptanoyl-CoA <=> trans-2-Methyl-5-isopropylhexa-2,5-dienoyl-CoA + H2O in the intracellular. trans-2-Methyl-5-isopropylhexa-2,5-dienoyl-CoA hydro-lyase (EC 4.2.1.17), encoded by GLX_18280.
- 3-Hydroxy-2,6-dimethyl-5-methylene-heptanoyl-CoA <=> cis-2-Methyl-5-isopropylhexa-2,5-dienoyl-CoA + H2O in the intracellular. cis-2-Methyl-5-isopropylhexa-2,5-dienoyl-CoA hydro-lyase (EC 4.2.1.17), encoded by GLX_18280.